Vitamins and Cofactor Biosynthesis in an organism or community that the file does not name
Subsystem of SRR9275007.asm1 (Gibbons-Lab/2021_microbiome_course_data), a genome-scale metabolic model of an organism or community that the file does not name. It holds 3 reactions and 1 gene.
The model file names no subsystems; reactions are grouped by the subsystem or pathway that their identifiers have in BiGG, VMH, KEGG or MetaCyc, so a group may be only a fragment of its pathway.

1. Hydroxymethylpyrimidine kinase (CTP) (HMPK2)
   4-Amino-5-hydroxymethyl-2-methylpyrimidine + CTP → 4-Amino-2-methyl-5-phosphomethylpyrimidine + CDP + H+  (cytosol)
   Genes: k141_37_19

2. Hydroxymethylpyrimidine kinase (UTP) (HMPK3)
   4-Amino-5-hydroxymethyl-2-methylpyrimidine + UTP → 4-Amino-2-methyl-5-phosphomethylpyrimidine + H+ + UDP  (cytosol)
   Genes: k141_37_19

3. Hydroxymethylpyrimidine kinase (GTP) (HMPK4)
   4-Amino-5-hydroxymethyl-2-methylpyrimidine + GTP → 4-Amino-2-methyl-5-phosphomethylpyrimidine + GDP + H+  (cytosol)
   Genes: k141_37_19